One subsystem of Path2Models BMID000000141718, a genome-scale metabolic model of Rhizobium meliloti (strain 1021): 1 reaction and 5 genes.
The model assigns no subsystems; reactions are grouped by the KEGG pathway of their KEGG reaction, so a group may be only a fragment of its pathway. Arrows are two-way because the pipeline did not curate directions.

1. sedoheptulose-7-phosphate:D-glyceraldehyde-3-phosphate glycolaldehydetransferase, EC 2.2.1.-, 2.2.1.1
   sedoheptulose 7-phosphate(2-) + 1-deoxy-1-imino-D-erythrose 4-phosphate <=> 3-amino-3-deoxy-D-fructose 6-phosphate + D-ribose 5-phosphate  (intracellular)
   Genes: SM_b20200 or SMc00269 or SMc00270 or SMc02342 or SMc03978

Genes: SM_b20200, SMc00269, SMc00270, SMc02342, SMc03978

Subsystem: Biosynthesis of ansamycins